One subsystem of AGORA2 Klebsiella pneumoniae subsp pneumoniae KPNIH8, a genome-scale metabolic model of Klebsiella pneumoniae subsp pneumoniae KPNIH8, version 2.01: 10 reactions and 4 genes.
Reactions are grouped by the subsystem they have in other AGORA2 strains.

1. 2-fluorobenzoate,NADH:oxygen oxidoreductase (1,2-hydroxylating)
   2-Fluorobenzoate + H+ + NADH + O2 => 2-Fluorocyclohexadiene-cis,cis-1,2-diol-1-carboxylate + NAD+  (cytoplasm)
   Genes: WP_004151769.1

2. 2-fluorobenzoate,NADH:oxygen oxidoreductase (1,2-hydroxylating)
   2-Fluorobenzoate + H+ + NADH + O2 => 6-Fluorocyclohexadiene-cis,cis-1,2-diol-1-carboxylate + NAD+  (cytoplasm)
   Genes: WP_004151769.1

3. 3-fluorobenzoate,NADH:oxygen oxidoreductase (1,2-hydroxylating)
   3-Fluorobenzoate + H+ + NADH + O2 => 3-Fluorocyclohexadiene-cis,cis-1,2-diol-1-carboxylate + NAD+  (cytoplasm)
   Genes: WP_004151769.1

4. 3-fluorocyclohexadiene-cis,cis-1,2-diol-1-carboxylate:NAD+oxidoreductase (decarboxylating)
   3-Fluorocyclohexadiene-cis,cis-1,2-diol-1-carboxylate + NAD+ => 3-Fluorocatechol + CO2 + NADH  (cytoplasm)
   Genes: WP_002893888.1

5. 3-fluorocatechol:oxygen 1,2-oxidoreductase
   3-Fluorocatechol + O2 <=> 2-Fluoro-cis,cis-muconate + 2 H+  (cytoplasm)
   Genes: KPNIH8_RS22965 or WP_002906469.1

6. 3-fluorobenzoate,NADH:oxygen oxidoreductase (1,2-hydroxylating)
   3-Fluorobenzoate + H+ + NADH + O2 => 5-Fluorocyclohexadiene-cis,cis-1,2-diol-1-carboxylate + NAD+  (cytoplasm)
   Genes: WP_004151769.1

7. 5-Fluorocyclohexadiene-cis,cis-1,2-diol-1-carboxylate:NAD+oxidoreductase (decarboxylating)
   5-Fluorocyclohexadiene-cis,cis-1,2-diol-1-carboxylate + NAD+ <=> 4-Fluorocatechol + CO2 + NADH  (cytoplasm)
   Genes: WP_002893888.1

8. 4-fluorocyclohexadiene-cis,cis-1,2-diol-1-carboxylate:NAD+oxidoreductase (decarboxylating)
   4-Fluorocyclohexadiene-cis,cis-1,2-diol-1-carboxylate + NAD+ <=> 4-Fluorocatechol + CO2 + NADH  (cytoplasm)
   Genes: WP_002893888.1

9. 4-fluorocatechol:oxygen 1,2-oxidoreductase
   4-Fluorocatechol + O2 <=> 3-Fluoro-cis,cis-muconate + 2 H+  (cytoplasm)
   Genes: KPNIH8_RS22965 or WP_002906469.1

10. 4-fluorobenzoate,NADH:oxygen oxidoreductase (1,2-hydroxylating)
   4-Fluorobenzoate + H+ + NADH + O2 => 4-Fluorocyclohexadiene-cis,cis-1,2-diol-1-carboxylate + NAD+  (cytoplasm)
   Genes: WP_004151769.1

Subsystem: Fluorobenzoate degradation